Peptide metabolism in Lachnoclostridium nov ERR1022430
Subsystem of AGORA2 Lachnoclostridium nov ERR1022430, a genome-scale metabolic model of Lachnoclostridium nov ERR1022430, version 2.01. It holds 18 reactions and 8 genes.
Reactions are grouped by the subsystem they have in other AGORA2 strains.

1. Hydrolysis of L-alanyl-L-aspartate, EC 3.4.11.23
   L-alanyl-L-aspartate + Water <-> L-alanine + L-aspartate  (cytoplasm)
   Genes: ERR1022430.contigs.RAST.CDS.838 or ERR1022430.contigs.RAST.CDS.2072 or ERR1022430.contigs.RAST.CDS.4537 or ERR1022430.contigs.RAST.CDS.4725 or ERR1022430.contigs.RAST.CDS.3354 or ERR1022430.contigs.RAST.CDS.3498 or ERR1022430.contigs.RAST.CDS.789 or ERR1022430.contigs.RAST.CDS.788
   MetaNetX MNXR63966

2. Hydrolysis of L-alanyl-L-glutamine, EC 3.4.11.23
   L-alanyl-L-glutamine + Water <-> L-alanine + L-glutamine  (cytoplasm)
   Genes: ERR1022430.contigs.RAST.CDS.2072 or ERR1022430.contigs.RAST.CDS.838 or ERR1022430.contigs.RAST.CDS.4537 or ERR1022430.contigs.RAST.CDS.4725 or ERR1022430.contigs.RAST.CDS.3354 or ERR1022430.contigs.RAST.CDS.3498 or ERR1022430.contigs.RAST.CDS.789 or ERR1022430.contigs.RAST.CDS.788
   MetaNetX MNXR63967

3. Hydrolysis of L-alanyl-L-glutamate, EC 3.4.11.23
   L-alanyl-L-glutamate + Water <-> L-alanine + L-glutamate  (cytoplasm)
   Genes: ERR1022430.contigs.RAST.CDS.2072 or ERR1022430.contigs.RAST.CDS.838 or ERR1022430.contigs.RAST.CDS.4725 or ERR1022430.contigs.RAST.CDS.3354 or ERR1022430.contigs.RAST.CDS.3498 or ERR1022430.contigs.RAST.CDS.4537 or ERR1022430.contigs.RAST.CDS.789 or ERR1022430.contigs.RAST.CDS.788
   MetaNetX MNXR46338

4. Hydrolysis of L-alanylglycine, EC 3.4.11.23
   L-alanylglycine + Water <-> L-alanine + Glycine  (cytoplasm)
   Genes: ERR1022430.contigs.RAST.CDS.2072 or ERR1022430.contigs.RAST.CDS.838 or ERR1022430.contigs.RAST.CDS.3498 or ERR1022430.contigs.RAST.CDS.4725 or ERR1022430.contigs.RAST.CDS.3354 or ERR1022430.contigs.RAST.CDS.4537 or ERR1022430.contigs.RAST.CDS.788 or ERR1022430.contigs.RAST.CDS.789
   MetaNetX MNXR63968

5. Hydrolysis of L-alanyl-L-histidine, EC 3.4.11.23
   L-alanyl-L-histidine + Water <-> L-alanine + L-histidine  (cytoplasm)
   Genes: ERR1022430.contigs.RAST.CDS.2072 or ERR1022430.contigs.RAST.CDS.838 or ERR1022430.contigs.RAST.CDS.4537 or ERR1022430.contigs.RAST.CDS.4725 or ERR1022430.contigs.RAST.CDS.3354 or ERR1022430.contigs.RAST.CDS.3498 or ERR1022430.contigs.RAST.CDS.789 or ERR1022430.contigs.RAST.CDS.788
   MetaNetX MNXR63969

6. Hydrolysis of L-alanyl-L-leucine, EC 3.4.11.23
   L-alanyl-L-leucine + Water <-> L-alanine + L-leucine  (cytoplasm)
   Genes: ERR1022430.contigs.RAST.CDS.838 or ERR1022430.contigs.RAST.CDS.2072 or ERR1022430.contigs.RAST.CDS.4537 or ERR1022430.contigs.RAST.CDS.4725 or ERR1022430.contigs.RAST.CDS.3354 or ERR1022430.contigs.RAST.CDS.3498 or ERR1022430.contigs.RAST.CDS.789 or ERR1022430.contigs.RAST.CDS.788
   MetaNetX MNXR14387

7. Hydrolysis of L-alanyl-L-threonine, EC 3.4.11.23
   L-alanyl-L-threonine + Water <-> L-alanine + L-threonine  (cytoplasm)
   Genes: ERR1022430.contigs.RAST.CDS.2072 or ERR1022430.contigs.RAST.CDS.838 or ERR1022430.contigs.RAST.CDS.4725 or ERR1022430.contigs.RAST.CDS.3354 or ERR1022430.contigs.RAST.CDS.3498 or ERR1022430.contigs.RAST.CDS.4537 or ERR1022430.contigs.RAST.CDS.789 or ERR1022430.contigs.RAST.CDS.788
   MetaNetX MNXR80879

8. Hydrolysis of L-methionyl-L-alanine, EC 3.4.11.23
   Water + L-methionyl-L-alanine <-> L-alanine + L-methionine  (cytoplasm)
   Genes: ERR1022430.contigs.RAST.CDS.838 or ERR1022430.contigs.RAST.CDS.2072 or ERR1022430.contigs.RAST.CDS.4537 or ERR1022430.contigs.RAST.CDS.4725 or ERR1022430.contigs.RAST.CDS.3354 or ERR1022430.contigs.RAST.CDS.3498 or ERR1022430.contigs.RAST.CDS.789 or ERR1022430.contigs.RAST.CDS.788
   MetaNetX MNXR80876

9. Hydrolysis of Glycyl-L-methionine, EC 3.4.11.23
   Glycyl-L-methionine + Water <-> Glycine + L-methionine  (cytoplasm)
   Genes: ERR1022430.contigs.RAST.CDS.2072 or ERR1022430.contigs.RAST.CDS.838 or ERR1022430.contigs.RAST.CDS.3498 or ERR1022430.contigs.RAST.CDS.4725 or ERR1022430.contigs.RAST.CDS.3354 or ERR1022430.contigs.RAST.CDS.4537 or ERR1022430.contigs.RAST.CDS.789 or ERR1022430.contigs.RAST.CDS.788
   MetaNetX MNXR63965

10. Hydrolysis of Glycyl-L-asparagine, EC 3.4.11.23
   Glycyl-L-asparagine + Water <-> L-asparagine + Glycine  (cytoplasm)
   Genes: ERR1022430.contigs.RAST.CDS.838 or ERR1022430.contigs.RAST.CDS.2072 or ERR1022430.contigs.RAST.CDS.4537 or ERR1022430.contigs.RAST.CDS.3354 or ERR1022430.contigs.RAST.CDS.4725 or ERR1022430.contigs.RAST.CDS.3498 or ERR1022430.contigs.RAST.CDS.789 or ERR1022430.contigs.RAST.CDS.788
   MetaNetX MNXR63971

11. Hydrolysis of Glycyl-L-aspartate, EC 3.4.11.23
   Glycyl-L-aspartate + Water <-> L-aspartate + Glycine  (cytoplasm)
   Genes: ERR1022430.contigs.RAST.CDS.2072 or ERR1022430.contigs.RAST.CDS.838 or ERR1022430.contigs.RAST.CDS.3354 or ERR1022430.contigs.RAST.CDS.4725 or ERR1022430.contigs.RAST.CDS.3498 or ERR1022430.contigs.RAST.CDS.4537 or ERR1022430.contigs.RAST.CDS.788 or ERR1022430.contigs.RAST.CDS.789
   MetaNetX MNXR63975

12. Hydrolysis of Glycyl-L-glutamine, EC 3.4.11.23
   Glycyl-L-glutamine + Water <-> L-glutamine + Glycine  (cytoplasm)
   Genes: ERR1022430.contigs.RAST.CDS.838 or ERR1022430.contigs.RAST.CDS.2072 or ERR1022430.contigs.RAST.CDS.3354 or ERR1022430.contigs.RAST.CDS.4725 or ERR1022430.contigs.RAST.CDS.3498 or ERR1022430.contigs.RAST.CDS.4537 or ERR1022430.contigs.RAST.CDS.789 or ERR1022430.contigs.RAST.CDS.788
   MetaNetX MNXR63972

13. Hydrolysis of Glycyl-L-glutamate, EC 3.4.11.23
   Glycyl-L-glutamate + Water <-> L-glutamate + Glycine  (cytoplasm)
   Genes: ERR1022430.contigs.RAST.CDS.838 or ERR1022430.contigs.RAST.CDS.2072 or ERR1022430.contigs.RAST.CDS.4537 or ERR1022430.contigs.RAST.CDS.3498 or ERR1022430.contigs.RAST.CDS.3354 or ERR1022430.contigs.RAST.CDS.4725 or ERR1022430.contigs.RAST.CDS.788 or ERR1022430.contigs.RAST.CDS.789
   MetaNetX MNXR63973

14. Hydrolysis of Glycylleucine, EC 3.4.11.2
   Glycylleucine + Water <-> Glycine + L-leucine  (cytoplasm)
   Genes: ERR1022430.contigs.RAST.CDS.2072 or ERR1022430.contigs.RAST.CDS.838 or ERR1022430.contigs.RAST.CDS.3498 or ERR1022430.contigs.RAST.CDS.3354 or ERR1022430.contigs.RAST.CDS.4725 or ERR1022430.contigs.RAST.CDS.4537 or ERR1022430.contigs.RAST.CDS.789 or ERR1022430.contigs.RAST.CDS.788
   MetaNetX MNXR100349

15. Hydrolysis of Glycylphenylalanine, EC 3.4.11.2
   Glycylphenylalanine + Water <-> Glycine + L-phenylalanine  (cytoplasm)
   Genes: ERR1022430.contigs.RAST.CDS.2072 or ERR1022430.contigs.RAST.CDS.838 or ERR1022430.contigs.RAST.CDS.4537 or ERR1022430.contigs.RAST.CDS.4725 or ERR1022430.contigs.RAST.CDS.3354 or ERR1022430.contigs.RAST.CDS.3498 or ERR1022430.contigs.RAST.CDS.789 or ERR1022430.contigs.RAST.CDS.788
   MetaNetX MNXR100357

16. Hydrolysis of Prolylglycine, EC 3.4.13.18
   Glycylproline + Water <-> Glycine + L-proline  (cytoplasm)
   Genes: ERR1022430.contigs.RAST.CDS.838 or ERR1022430.contigs.RAST.CDS.2072 or ERR1022430.contigs.RAST.CDS.3498 or ERR1022430.contigs.RAST.CDS.4725 or ERR1022430.contigs.RAST.CDS.3354 or ERR1022430.contigs.RAST.CDS.4537 or ERR1022430.contigs.RAST.CDS.788 or ERR1022430.contigs.RAST.CDS.789
   MetaNetX MNXR100360

17. Hydrolysis of Glycyl-L-tyrosine, EC 3.4.11.23
   Glycyl-L-tyrosine + Water <-> Glycine + L-tyrosine  (cytoplasm)
   Genes: ERR1022430.contigs.RAST.CDS.838 or ERR1022430.contigs.RAST.CDS.2072 or ERR1022430.contigs.RAST.CDS.3498 or ERR1022430.contigs.RAST.CDS.4725 or ERR1022430.contigs.RAST.CDS.3354 or ERR1022430.contigs.RAST.CDS.4537 or ERR1022430.contigs.RAST.CDS.789 or ERR1022430.contigs.RAST.CDS.788
   MetaNetX MNXR29607

18. Gly-Cys aminopeptidase
   Gly-Cys + Water -> L-cysteine + Glycine  (cytoplasm)
   Genes: ERR1022430.contigs.RAST.CDS.838 or ERR1022430.contigs.RAST.CDS.2072 or ERR1022430.contigs.RAST.CDS.4725 or ERR1022430.contigs.RAST.CDS.3354 or ERR1022430.contigs.RAST.CDS.3498 or ERR1022430.contigs.RAST.CDS.4537 or ERR1022430.contigs.RAST.CDS.789 or ERR1022430.contigs.RAST.CDS.788
   MetaNetX MNXR29604

Genes: ERR1022430.contigs.RAST.CDS.838, ERR1022430.contigs.RAST.CDS.2072, ERR1022430.contigs.RAST.CDS.4537, ERR1022430.contigs.RAST.CDS.4725, ERR1022430.contigs.RAST.CDS.3354, ERR1022430.contigs.RAST.CDS.3498, ERR1022430.contigs.RAST.CDS.789, ERR1022430.contigs.RAST.CDS.788